Amino Acid Metabolism in an organism or community that the file does not name
Subsystem of NT5040 (franciscozorrilla/melanie_screen_GEMs), a genome-scale metabolic model of an organism or community that the file does not name. It holds 8 reactions and 9 genes.
The model file names no subsystems; reactions are grouped by the subsystem or pathway that their identifiers have in BiGG, VMH, KEGG or MetaCyc, so a group may be only a fragment of its pathway.

reaction | equation | compartment | EC | gene rule | PMID
Carboxyspermidine dehydrogenase | L-Aspartate 4-semialdehyde + H+ + Nicotinamide adenine dinucleotide phosphate - reduced + Putrescine => H2O + Nicotinamide adenine dinucleotide phosphate + Carboxyspermidine | cytosol | 1.5.1.43 | NZ_DS499549_1_88 | -
Carboxynorspermidine decarboxylase | H+ + Carboxyspermidine => CO2 + Spermidine | cytosol | 4.1.1.96 | NZ_DS499514_1_21 | -
LL-diaminopimelate aminotransferase | LL-2,6-Diaminoheptanedioate + 2-Oxoglutarate => L-Glutamate + H+ + H2O + 2,3,4,5-Tetrahydrodipicolinate | cytosol | 2.6.1.83 | NZ_DS499545_1_47 | -
Ornithine transacetylase | N2-Acetyl-L-ornithine + L-Glutamate <=> N-Acetyl-L-glutamate + Ornithine | cytosol | 2.3.1.35 | NZ_DS499516_1_25 | -
Phenylacetate-CoA ligase (hydroxyphenylacetate) | ATP + Coenzyme A + 4-Hydroxyphenylacetate => AMP + Diphosphate + 4 Hydroxyphenylacetyl CoA C29H42N7O18P3S | cytosol | 6.2.1.- | NZ_DS499516_1_230 or NZ_DS499532_1_28 or NZ_DS499539_1_32 | -
Phenylacetate-CoA ligase (indoleacetate) | ATP + Coenzyme A + Indole 3 acetate => AMP + Diphosphate + S-2-(indol-3-yl)acetyl-CoA | cytosol | - | NZ_DS499516_1_230 or NZ_DS499532_1_28 or NZ_DS499539_1_32 | -
Pyridoxal-5-phosphate synthase | Glyceraldehyde 3-phosphate + L-Glutamine + Alpha-D-Ribose 5-phosphate => L-Glutamate + H+ + 3 H2O + Phosphate + Pyridoxal 5'-phosphate | cytosol | - | NZ_DS499546_1_65 and NZ_DS499546_1_66 | -
Phosphoserine:homoserine phosphotransferase | L-Homoserine + O-Phospho-L-serine => O-Phospho-L-homoserine + L-Serine | cytosol | - | - | -

Genes: NZ_DS499514_1_21, NZ_DS499549_1_88, NZ_DS499545_1_47, NZ_DS499516_1_25, NZ_DS499516_1_230, NZ_DS499532_1_28, NZ_DS499539_1_32, NZ_DS499546_1_65, NZ_DS499546_1_66